Citric Acid Cycle in Parascardovia denticolens DSM 10105 JCM 12538
Subsystem of EMBL GEMs Parascardovia denticolens DSM 10105 JCM 12538, a genome-scale metabolic model of Parascardovia denticolens DSM 10105 JCM 12538. It holds 4 reactions and 2 genes.
The model file names no subsystems; reactions are grouped by the subsystem or pathway that their identifiers have in BiGG, VMH, KEGG or MetaCyc, so a group may be only a fragment of its pathway.

1. FRD, EC 1.3.5.1
   FADH2 + Fumarate → FAD + Succinate  (cytosol)

2. Succinyl-CoA synthetase (ADP-forming) (SUCOAS), EC 6.2.1.5
   ATP + CoA + Succinate ⇌ ADP + Phosphate + Succinyl-CoA  (cytosol)

3. Fumarase (FUM), EC 4.2.1.2
   Fumarate + H2O ⇌ L-Malate  (cytosol)

4. Malate dehydrogenase (MDH), EC 1.1.1.37
   L-Malate + NAD+ ⇌ H+ + NADH + Oxaloacetate  (cytosol)
   Genes: WP_006289871.1 or WP_006290255.1